CoA synthesis in Enterococcus faecalis B2593
Subsystem of AGORA2 Enterococcus faecalis B2593, a genome-scale metabolic model of Enterococcus faecalis B2593, version 2.01. It holds 11 reactions and 12 genes.

- apoprotein + CoA -> acyl carrier protein + H+ + adenosine 3,5-bismonophosphate(4-) in the cytosol. acyl-carrier protein synthase (EC 2.7.8.7), encoded by SA5_RS10055.
- 3-methyl-2-oxobutanoate + H2O + 5,10-Methylenetetrahydrofolate -> 2-Dehydropantoate + 5,6,7,8-Tetrahydrofolate in the cytosol. 3-methyl-2-oxobutanoate hydroxymethyltransferase (EC 2.1.2.11), encoded by 1157360.3.2130.peg.
- 2-Dehydropantoate + H+ + NADPH -> NADP+ + (R)-Pantoate in the cytosol. 2-dehydropantoate 2-reductase (EC 1.1.1.169), encoded by 1157360.3.1934.peg or 1157360.3.2627.peg or 1157360.3.838.peg.
- beta-alanine + ATP + (R)-Pantoate -> AMP + H+ + (R)-Pantothenate + Diphosphate in the cytosol. pantothenate synthase (EC 6.3.2.1), encoded by 1157360.3.2129.peg.
- ATP + (R)-Pantothenate -> D-4-Phosphopantothenate + ADP + H+ in the cytosol. Pantothenate Kinase (EC 2.7.1.33), encoded by 1157360.3.510_7.peg.
- D-4-Phosphopantothenate + ATP + L-cysteine -> N-((R)-4-Phosphopantothenoyl)-L-cysteine + AMP + H+ + Diphosphate in the cytosol. Phosphopantothenate-Cysteine Ligase (EC 6.3.2.-, 6.3.2.5), encoded by SA5_RS18365.
- N-((R)-4-Phosphopantothenoyl)-L-cysteine + H+ -> CO2 + Pantetheine 4-phosphate in the cytosol. Phosphopantothenoylcysteine Decarboxylase (EC 4.1.1.36), encoded by 1157360.3.2791.peg.
- ATP + H+ + Pantetheine 4-phosphate -> Dephospho-CoA + Diphosphate in the cytosol. Phosphopantetheine Adenylyltransferase (Ec 2.7.7.3), encoded by 1157360.3.2633_15.peg.
- ATP + Dephospho-CoA -> ADP + CoA + H+ in the cytosol. Dephospho Coenzyme A Kinase (EC 2.7.1.24), encoded by 1157360.3.1195_12.peg.
- ATP + pantetheine <-> ADP + H+ + Pantetheine 4-phosphate in the cytosol. ATP:Pantothenate 4-Phosphotransferase (EC 2.7.1.33), encoded by 1157360.3.510_7.peg.
- D-4-Phosphopantothenate + CTP + L-cysteine -> N-((R)-4-Phosphopantothenoyl)-L-cysteine + CMP + H+ + Diphosphate in the cytosol. (R)-4-Phosphopantothenate:L-Cysteine Ligase Ec:6.3.2.5, encoded by 1157360.3.2790.peg.